# Carbapenem biosynthesis - Cellulomonas sp. ES6
KEGG pathway cele00332
Organism: Cellulomonas sp. ES6 (Prokaryotes > Bacteria > Actinomycetota > Cellulomonas)
Derived from the reference map by orthology, which does not show that the pathway is active here.
Only part of this genome's gene assignments is listed here.
Class: Metabolism > Biosynthesis of other secondary metabolites

Reactions:
L-Glutamate => L-Glutamyl 5-phosphate. ATP + L-Glutamate <=> ADP + L-Glutamyl 5-phosphate (R00239, EC 2.7.2.11). Catalysed by glutamate 5-kinase: proB (P9841_04570).
